AGORA2 Streptococcus agalactiae MRI Z1 216: Starch and sucrose metabolism
Organism: Streptococcus agalactiae MRI Z1 216
19 reactions and 12 genes.

- H2O + Sucrose 6-phosphate → D-Fructose + D-Glucose 6-phosphate in the cytosol. beta-fructofuranosidase (EC 3.2.1.26), no gene assigned.
- ADP alpha-D-glucoside(2-) → ADP + Glycogen + H+ in the cytosol. glycogen synthase (ADPGlc) (EC 2.4.1.21), encoded by SAG0164_RS22765.
- Glycogen + phosphate → D-Glucose 1-phosphate in the cytosol. glycogen phosphorylase, encoded by glgP [WP_000197731.1] or SAG0164_RS15565.
- 3-Phospho-D-glyceroyl phosphate + D-Glucose 1-phosphate → 3-Phospho-D-glycerate + Alpha-D-Glucose 1,6-bisphosphate in the cytosol. 3 phospho D glyceroyl phosphate alpha D glucose 1 phosphate 6 phosphotransferase, encoded by SAG0164_RS24825.
- 2 D-Glucose 1-phosphate + H+ → Alpha-D-Glucose 1,6-bisphosphate + D-glucose in the cytosol. D Glucose 1 phosphate D glucose 1 phosphate 6 phosphotransferase irreversible, encoded by WP_001062632.1.
- 2 Sucrose ⇌ 1F-beta-D-Fructosylsucrose + D-glucose in the cytosol. Sucrose:sucrose 1F-beta-D-fructosyltransferase, encoded by WP_000276180.1 or SAG0164_RS18295.
- maltopentaose + phosphate ⇌ D-Glucose 1-phosphate + Maltotetraose in the cytosol. Maltodextrin phosphorylase (maltopentaose) (EC 2.4.1.1), encoded by glgP [WP_000197731.1] or SAG0164_RS15565.
- Maltohexaose + phosphate ⇌ D-Glucose 1-phosphate + maltopentaose in the cytosol. Maltodextrin phosphorylase (maltohexaose) (EC 2.4.1.1), encoded by SAG0164_RS15565 or glgP [WP_000197731.1].
- maltoheptaose + phosphate ⇌ D-Glucose 1-phosphate + Maltohexaose in the cytosol. Maltodextrin phosphorylase (maltoheptaose) (EC 2.4.1.1), encoded by SAG0164_RS15565 or glgP [WP_000197731.1].
- Maltose + Maltohexaose → D-glucose + maltoheptaose in the cytosol. Amylomaltase (maltohexaose) (EC 2.4.1.25), encoded by SAG0164_RS15570.
- Maltose + maltopentaose → D-glucose + Maltohexaose in the cytosol. Amylomaltase (maltopentaose) (EC 2.4.1.25), encoded by SAG0164_RS15570.
- Maltose + Maltotetraose → D-glucose + maltopentaose in the cytosol. Amylomaltase (maltotetraose) (EC 2.4.1.25), encoded by SAG0164_RS15570.
- H2O + Maltose 6-phosphate → D-Glucose 6-phosphate + D-glucose in the cytosol. maltose-6-phosphate hydrolase (EC 3.2.1.122), no gene assigned.
- H2O + maltotriose → D-glucose + Maltose in the cytosol. Maltodextrin Glucosidase (Maltotriose) (EC 3.2.1.20), no gene assigned.
- Maltose + maltotriose → D-glucose + Maltotetraose in the cytosol. Amylomaltase (maltotriose) (EC 2.4.1.25), encoded by SAG0164_RS15570.
- Acetyl-CoA + Maltose ⇌ Acetyl-maltose + CoA in the cytosol. maltose O-acetyltransferase (EC 2.3.1.79), encoded by SAG0164_RS17940.
- 399 H2O + pullulan (n=1200 repeat units, alpha-1,4 and alph-1,6 bounds) → 400 maltotriose in the extracellular space. pullulane hydrolysis by alpha-1,6 pullulanase and alpha-amylase (EC 3.2.1.41), no gene assigned.
- H2O + alpha,alpha-Trehalose 6-phosphate → D-Glucose 6-phosphate + D-glucose in the cytosol. trehalose-6-phosphate hydrolase (EC 3.2.1.93), encoded by SAG0164_RS14575.
- H2O + Trehalose → 2 D-glucose in the cytosol. Alpha, Alpha-Trehalase (EC 3.2.1.28), encoded by WP_000966714.1 or SAG0164_RS22205.

Genes: SAG0164_RS15570, SAG0164_RS24825, WP_001062632.1, glgP, SAG0164_RS15565, SAG0164_RS22765, SAG0164_RS17940, WP_000276180.1, SAG0164_RS18295, SAG0164_RS14575, WP_000966714.1, SAG0164_RS22205